Fatty acid biosynthesis in Chlamydia gallinacea 08-1274/3
Subsystem of KBase model GCF_000471025.2, a genome-scale metabolic model of Chlamydia gallinacea 08-1274/3. It holds 30 reactions and 8 genes.
The model file names no subsystems; reactions are grouped by the subsystem or pathway that their identifiers have in BiGG, VMH, KEGG or MetaCyc, so a group may be only a fragment of its pathway.

reaction | equation | compartment | EC | gene rule | PMID
biotin-carboxyl-carrier-protein:carbon-dioxide ligase (ADP-forming) | ATP + H2CO3 + Holo-[carboxylase] ⇌ ADP + Phosphate + H+ + Carboxybiotin-carboxyl-carrier protein | cytosol | 6.3.4.14 | accC [M787_RS04515] and accB [M787_RS04510] | -
Dodecanoyl-[acyl-carrier protein]:malonyl-CoA C-acyltransferase(decarboxylating, oxoacyl- and enoyl-reducing) | NADH + 2 H+ + (2E)-Dodecenoyl-[acp] → NAD + Dodecanoyl-ACP | cytosol | 1.3.1.9, 2.3.1.86 | M787_RS03725 | -
dodecanoyl-[acyl-carrier-protein]:malonyl-[acyl-carrier-protein] C-acyltransferase (decarboxylating) | Dodecanoyl-ACP + Malonyl-acyl-carrierprotein- → CO2 + 3-oxotetradecanoyl-acp + ACP | cytosol | 2.3.1.179, 2.3.1.180, 2.3.1.41 | fabF [M787_RS01070] and fabH [M787_RS04180] | -
(3R)-3-Hydroxytetradecanoyl-[acyl-carrier-protein]:NADP+ oxidoreductase | NADP + HMA ⇌ NADPH + 3-oxotetradecanoyl-acp | cytosol | 1.1.1.100, 2.3.1.85, 2.3.1.86 | fabG [M787_RS04190] | -
[Acyl-carrier-protein] acetyltransferase | CoA + H+ + hexadecanoyl-acp ⇌ Palmitoyl-CoA + ACP | cytosol | - | fabD [M787_RS04185] | -
Malonyl-CoA:[acyl-carrier-protein] S-malonyltransferase | H+ + Malonyl-CoA + ACP ⇌ CoA + Malonyl-acyl-carrierprotein- | cytosol | 2.3.1.39, 2.3.1.85, 2.3.1.86 | fabD [M787_RS04185] | -
butyryl-[acyl-carrier protein]:malonyl-[acyl-carrier-protein] C-acyltransferase (decarboxylating) | Butyryl-ACP + Malonyl-acyl-carrierprotein- → CO2 + 3-Oxohexanoyl-[acp] + ACP | cytosol | 2.3.1.179, 2.3.1.180, 2.3.1.41 | fabF [M787_RS01070] and fabH [M787_RS04180] | -
(3R)-3-Hydroxyhexanoyl-[acyl-carrier-protein]:NADP+ oxidoreductase | NADP + D-3-Hydroxyhexanoyl-[acp] ⇌ NADPH + 3-Oxohexanoyl-[acp] | cytosol | 1.1.1.100, 2.3.1.85, 2.3.1.86 | fabG [M787_RS04190] | -
acetyl-CoA:[acyl-carrier-protein] S-acetyltransferase | Acetyl-CoA + ACP ⇌ CoA + Acetyl-ACP | cytosol | 2.3.1.179, 2.3.1.180, 2.3.1.38 | fabF [M787_RS01070] and fabH [M787_RS04180] | -
Acyl-[acyl-carrier-protein]:malonyl-[acyl-carrier-protein] C-acyltransferase (decarboxylating) | Malonyl-acyl-carrierprotein- + Acetyl-ACP → CO2 + Acetoacetyl-ACP + ACP | cytosol | 2.3.1.179, 2.3.1.180, 2.3.1.41 | fabF [M787_RS01070] and fabH [M787_RS04180] | -
(3R)-3-Hydroxybutanoyl-[acyl-carrier protein]:NADP+ oxidoreductase | NADP + (R)-3-Hydroxybutanoyl-[acyl-carrier protein] ⇌ NADPH + Acetoacetyl-ACP | cytosol | 1.1.1.100, 2.3.1.85, 2.3.1.86 | fabG [M787_RS04190] | -
fatty-acyl-ACP synthase (n-C14:0ACP), mitochondrial | H2O + 2 NADP + CO2 + Myristoyl-ACP + ACP → 2 NADPH + 2 H+ + Dodecanoyl-ACP + Malonyl-acyl-carrierprotein- | cytosol | - | - | -
hexanoyl-[acyl-carrier protein]:malonyl-[acyl-carrier-protein] C-acyltransferase (decarboxylating) | H+ + Hexanoyl-ACP + Malonyl-acyl-carrierprotein- → CO2 + 3-oxooctanoyl-acp + ACP | cytosol | 2.3.1.179, 2.3.1.180, 2.3.1.41 | fabF [M787_RS01070] and fabH [M787_RS04180] | -
(3R)-3-Hydroxyoctanoyl-[acyl-carrier-protein]:NADP+ oxidoreductase | NADP + (R)-3-Hydroxyoctanoyl-[acyl-carrier protein] ⇌ NADPH + H+ + 3-oxooctanoyl-acp | cytosol | 1.1.1.100, 2.3.1.85, 2.3.1.86 | fabG [M787_RS04190] | -
Decanoyl-[acyl-carrier protein]:malonyl-[acyl-carrier-protein] C-acyltransferase (decarboxylating) | Decanoyl-ACP + Malonyl-acyl-carrierprotein- → CO2 + 3-oxododecanoyl-acp + ACP | cytosol | 2.3.1.179, 2.3.1.180, 2.3.1.41 | fabF [M787_RS01070] and fabH [M787_RS04180] | -
(3R)-3-Hydroxydodecanoyl-[acyl-carrier-protein]:NADP+ oxidoreductase | NADP + D-3-Hydroxydodecanoyl-[acp] ⇌ NADPH + 3-oxododecanoyl-acp | cytosol | 1.1.1.100, 2.3.1.85, 2.3.1.86 | fabG [M787_RS04190] | -
Tetradecanoyl-[acyl-carrier protein]:malonyl-[acyl-carrier-protein] C-acyltransferase (decarboxylating) | Myristoyl-ACP + Malonyl-acyl-carrierprotein- → CO2 + 3-oxohexadecanoyl-acp + ACP | cytosol | 2.3.1.179, 2.3.1.180, 2.3.1.41 | fabF [M787_RS01070] and fabH [M787_RS04180] | -
(3R)-3-Hydroxypalmitoyl-[acyl-carrier-protein]:NADP+ oxidoreductase | NADP + R-3-hydroxypalmitoyl-acyl-carrierprotein- ⇌ NADPH + 3-oxohexadecanoyl-acp | cytosol | 1.1.1.100, 2.3.1.85, 2.3.1.86 | fabG [M787_RS04190] | -
Octanoyl-[acyl-carrier protein]:malonyl-[acyl-carrier-protein] C-acyltransferase (decarboxylating) | Octanoyl-ACP + Malonyl-acyl-carrierprotein- → CO2 + 3-oxodecanoyl-acp + ACP | cytosol | 2.3.1.179, 2.3.1.180, 2.3.1.41 | fabF [M787_RS01070] and fabH [M787_RS04180] | -
(3R)-3-Hydroxydecanoyl-[acyl-carrier-protein]:NADP+ oxidoreductase | NADP + (R)-3-Hydroxydecanoyl-[acyl-carrier protein] ⇌ NADPH + H+ + 3-oxodecanoyl-acp | cytosol | 1.1.1.100, 2.3.1.85, 2.3.1.86 | fabG [M787_RS04190] | -
Decanoyl-[acyl-carrier protein]:malonyl-CoA C-acyltransferase(decarboxylating, oxoacyl- and enoyl-reducing) | NADH + 2 H+ + (2E)-Decenoyl-[acp] → NAD + Decanoyl-ACP | cytosol | 1.3.1.9, 2.3.1.86 | M787_RS03725 | -
Butyryl-[acyl-carrier protein]:malonyl-CoA C-acyltransferase(decarboxylating, oxoacyl- and enoyl-reducing) | NADH + 2 H+ + But-2-enoyl-[acyl-carrier protein] → NAD + Butyryl-ACP | cytosol | 1.3.1.9, 2.3.1.86 | M787_RS03725 | -
rxn07579 | NADH + H+ + (2E)-Octadecenoyl-[acp] ⇌ NAD + Stearoyl-[acyl-carrier protein] | cytosol | 1.3.1.-, 1.3.1.9 | M787_RS03725 | -
fatty-acid--CoA ligase (hexadecenoate), peroxisomal | ATP + CoA + hexadecenoate → PPi + AMP + Hexadecenoyl-CoA | cytosol | - | M787_RS01040 | -
Octanoyl-[acyl-carrier protein]:malonyl-CoA C-acyltransferase(decarboxylating, oxoacyl- and enoyl-reducing) | NADH + H+ + (2E)-Octenoyl-[acp] → NAD + Octanoyl-ACP | cytosol | 1.3.1.9, 2.3.1.86 | M787_RS03725 | -
Palmitate:CoA ligase (AMP-forming) | ATP + CoA + Palmitate → PPi + AMP + H+ + Palmitoyl-CoA | cytosol | 6.2.1.3 | M787_RS01040 | -
Hexadecanoyl-[acyl-carrier protein]:malonyl-CoA C-acyltransferase(decarboxylating, oxoacyl- and enoyl-reducing) | NADH + H+ + (2E)-Hexadecenoyl-[acp] → NAD + hexadecanoyl-acp | cytosol | 1.3.1.9, 2.3.1.86 | M787_RS03725 | -
Tetradecanoyl-[acyl-carrier protein]:malonyl-CoA C-acyltransferase(decarboxylating, oxoacyl- and enoyl-reducing) | NADH + 2 H+ + (2E)-Tetradecenoyl-[acp] → NAD + Myristoyl-ACP | cytosol | 1.3.1.9, 2.3.1.86 | M787_RS03725 | -
Hexanoyl-[acyl-carrier protein]:malonyl-CoA C-acyltransferase(decarboxylating, oxoacyl- and enoyl-reducing) | NADH + H+ + (2E)-Hexenoyl-[acp] → NAD + Hexanoyl-ACP | cytosol | 1.3.1.9, 2.3.1.86 | M787_RS03725 | -
Myristicoyl-CoA desaturase (n-C14:0CoA -> n-C14:1CoA) | 2 H2O + NADP + Tetradecenoyl-CoA → NADPH + O2 + 2 H+ + Myristoyl-CoA | cytosol | - | - | -

Genes: fabF, fabH, accC, accB, M787_RS03725, fabD, fabG, M787_RS01040